Vitamin B6 metabolism in an organism or community that the file does not name
Subsystem of Peptoniphilus_6 (cgj-tang/MAMBO_MCMC_run), a genome-scale metabolic model of an organism or community that the file does not name. It holds 4 reactions and 2 genes.
The model file names no subsystems; reactions are grouped by the subsystem or pathway that their identifiers have in BiGG, VMH, KEGG or MetaCyc, so a group may be only a fragment of its pathway.

reaction | equation | compartment | EC | gene rule | PMID
O-Phospho-4-hydroxy-L-threonine phospho-lyase (adding water) | H2O + 4-(Phosphonooxy)-threonine -> Phosphate + H+ + 4-Hydroxy-L-threonine | cytosol_0 | 4.2.3.1 | kb|g.3379.peg.62 | -
D-erythrose 4-phosphate:NAD+ oxidoreductase | H2O + NAD + D-Erythrose4-phosphate -> NADH + 2 H+ + 4-Phosphoerythronate | cytosol_0 | 1.2.1.72 | kb|g.3379.peg.1525 | -
rxn05116 | H+ + 2-Amino-3-oxo-4-phosphonooxybutyrate -> CO2 + 3-Amino-2-oxopropyl phosphate | cytosol_0 | - | unknown gene | -
rxn05144 | L-Glutamine + Glyceraldehyde3-phosphate + D-Ribulose5-phosphate -> 3 H2O + Phosphate + Pyridoxal phosphate + L-Glutamate + 2 H+ | cytosol_0 | - | unknown gene | -